Exchange and demand reactions in Butyribacter intestini
Subsystem of 1703332.0 (lanl/friendlyNets), a genome-scale metabolic model of Butyribacter intestini. It holds 71 reactions.

Boundary reactions, extracellular space, both ways: Pb; Salicin; L-Proline; Na+; Cd2+; GLUM; D-Fructose; Glycerol-3-phosphate; L-Glutamate; Urea; Cu2+; L-Leucine; D-Mannitol; NH3; Maltose; H+; K+; Nicotinamide ribonucleotide; Phosphate; Sucrose; Dulcose; Spermidine; Xylose; N-Acetyl-D-glucosamine; L-Alanine; Ursin; Putrescine; XAN; Riboflavin; L-Arabinose; Amylotriose; Sorbitol; D-Alanine; D-Mannose; Fe2+; Sulfate; Co2+; Hg2+; D-Glucose; TRHL; Mg; H2S2O3; Maltohexaose; L-Isoleucine; BIOT; Uracil; L-Valine; H2O; fe3; O2; CO2.

Boundary reactions, cytosol, leaves the system: Biomass; glycogen(n-1); S-Adenosyl-4-methylthio-2-oxobutanoate.

Boundary reactions, extracellular space, enters the system: Thiamin; Mn2+; Folate; GSH; TTP; Zn2+; Ca2+; 8-Amino-7-oxononanoate; Heme; Dephospho-CoA; Cl-; met-L-ala-L; S-Adenosyl-L-methionine; 1,2-Diacyl-sn-glycerol dioctadecanoyl; Ala-Ala; fructoselysine.

Boundary reactions, extracellular space, leaves the system: 7-8-Diaminononanoate.